# Carbon metabolism - Xylophilus sp. GOD-11R
KEGG pathway xyg01200
Organism: Xylophilus sp. GOD-11R (Prokaryotes > Bacteria > Betaproteobacteria > Xylophilus)
Derived from the reference map by orthology, which does not show that the pathway is active here.
Class: Pathway map

## Citrate cycle (TCA cycle, Krebs cycle) (module M00009, complete in this genome)
1) Acetyl-CoA + Oxaloacetate <=> Citrate. Citrate + CoA <=> Acetyl-CoA + H2O + Oxaloacetate (R00351, EC 2.3.3.1, 2.3.3.5). Catalysed by citrate synthase: R9X41_06880, R9X41_07710, R9X41_10210, R9X41_22550; 2-methylcitrate synthase: prpC (R9X41_04475).
2) Citrate => Isocitrate. Citrate <=> cis-Aconitate + H2O (R01325, EC 4.2.1.3). Catalysed by aconitate hydratase: R9X41_18060; aconitate hydratase 2 / 2-methylisocitrate dehydratase: acnB (R9X41_07765). Then: Isocitrate <=> cis-Aconitate + H2O (R01900, EC 4.2.1.3). Catalysed by aconitate hydratase: R9X41_18060; aconitate hydratase 2 / 2-methylisocitrate dehydratase: acnB. Alternatively: Citrate <=> Isocitrate (R01324, EC 4.2.1.3). Catalysed by aconitate hydratase: R9X41_18060; aconitate hydratase 2 / 2-methylisocitrate dehydratase: acnB.
3) Isocitrate => 2-Oxoglutarate. Isocitrate + NADP+ <=> Oxalosuccinate + NADPH + H+ (R01899, EC 1.1.1.42). Catalysed by isocitrate dehydrogenase: icd (R9X41_06200), R9X41_11170. Then: Oxalosuccinate <=> 2-Oxoglutarate + CO2 (R00268, EC 1.1.1.42). Catalysed by isocitrate dehydrogenase: icd, R9X41_11170. Alternatively: Isocitrate + NADP+ <=> 2-Oxoglutarate + CO2 + NADPH + H+ (R00267, EC 1.1.1.42). Catalysed by isocitrate dehydrogenase: icd, R9X41_11170.
4) 2-Oxoglutarate + Enzyme N6-(lipoyl)lysine => [Dihydrolipoyllysine-residue succinyltransferase] S-succinyldihydrolipoyllysine. 2-Oxoglutarate + Thiamin diphosphate <=> 3-Carboxy-1-hydroxypropyl-ThPP + CO2 (R00621, EC 1.2.4.2). Catalysed by 2-oxoglutarate dehydrogenase E1 component: R9X41_13105. Then: 3-Carboxy-1-hydroxypropyl-ThPP + Enzyme N6-(lipoyl)lysine <=> [Dihydrolipoyllysine-residue succinyltransferase] S-succinyldihydrolipoyllysine + Thiamin diphosphate (R03316, EC 1.2.4.2). Catalysed by 2-oxoglutarate dehydrogenase E1 component: R9X41_13105. Alternatively: 2-Oxoglutarate + Enzyme N6-(lipoyl)lysine <=> [Dihydrolipoyllysine-residue succinyltransferase] S-succinyldihydrolipoyllysine + CO2 (R01700, EC 1.2.4.2). Catalysed by 2-oxoglutarate dehydrogenase E1 component: R9X41_13105.
5) [Dihydrolipoyllysine-residue succinyltransferase] S-succinyldihydrolipoyllysine => Succinyl-CoA + Enzyme N6-(dihydrolipoyl)lysine. Succinyl-CoA + Enzyme N6-(dihydrolipoyl)lysine <=> CoA + [Dihydrolipoyllysine-residue succinyltransferase] S-succinyldihydrolipoyllysine (R02570, EC 2.3.1.61). Catalysed by 2-oxoglutarate dehydrogenase E2 component (dihydrolipoamide succinyltransferase): odhB (R9X41_13100).
6) Enzyme N6-(dihydrolipoyl)lysine => Enzyme N6-(lipoyl)lysine. Enzyme N6-(dihydrolipoyl)lysine + NAD+ <=> Enzyme N6-(lipoyl)lysine + NADH + H+ (R07618, EC 1.8.1.4). Catalysed by dihydrolipoyl dehydrogenase: lpdA (R9X41_07480), lpdA (R9X41_13095).
7) Succinyl-CoA <=> Succinate. ATP + Succinate + CoA <=> ADP + Orthophosphate + Succinyl-CoA (R00405, EC 6.2.1.5). Catalysed by succinyl-CoA synthetase alpha subunit: sucD (R9X41_22530); succinyl-CoA synthetase beta subunit: sucC (R9X41_22535).
8) Succinate <=> Fumarate. Quinone + Succinate <=> Hydroquinone + Fumarate (R02164, EC 1.3.5.1). Catalysed by succinate dehydrogenase flavoprotein subunit: sdhA (R9X41_07725); succinate dehydrogenase iron-sulfur subunit: R9X41_07720; succinate dehydrogenase cytochrome b subunit: sdhC (R9X41_07735); succinate dehydrogenase membrane anchor subunit: sdhD (R9X41_07730).
9) Fumarate <=> (S)-Malate. (S)-Malate <=> Fumarate + H2O (R01082, EC 4.2.1.2). Catalysed by fumarate hydratase, class I: R9X41_07840; fumarate hydratase, class II: fumC (R9X41_07860).
10) (S)-Malate => Oxaloacetate. (S)-Malate + NAD+ <=> Oxaloacetate + NADH + H+ (R00342, EC 1.1.1.37). Catalysed by malate dehydrogenase: R9X41_07745. Alternatively: (S)-Malate + Quinone <=> Oxaloacetate + Hydroquinone (R00361, EC 1.1.5.4). Catalysed by malate dehydrogenase (quinone): mqo (R9X41_15510).

## Methylcitrate cycle (module M00982, complete in this genome)
1) Oxaloacetate + Propanoyl-CoA <=> 2-Methylcitrate. 2-Methylcitrate + CoA <=> Propanoyl-CoA + Oxaloacetate + H2O (R00931, EC 2.3.3.5). Catalysed by 2-methylcitrate synthase: prpC.
2) 2-Methylcitrate => 2-Methyl-trans-aconitate. 2-Methylcitrate <=> 2-Methyl-trans-aconitate + H2O (R11263, EC 4.2.1.117). Catalysed by 2-methylcitrate dehydratase (2-methyl-trans-aconitate forming): acnD (R9X41_04480).
3) 2-Methyl-trans-aconitate <=> (Z)-But-2-ene-1,2,3-tricarboxylate (R11264, EC 5.3.3.-). Catalysed by 2-methylaconitate isomerase: prpF (R9X41_04485).
Alternative to steps 2-3: 2-Methylcitrate => (Z)-But-2-ene-1,2,3-tricarboxylate. 2-Methylcitrate <=> (Z)-But-2-ene-1,2,3-tricarboxylate + H2O (R04424, EC 4.2.1.79). Catalysed by 2-methylcitrate dehydratase: R9X41_00425.
4) (Z)-But-2-ene-1,2,3-tricarboxylate <=> (2S,3R)-3-Hydroxybutane-1,2,3-tricarboxylate. (2S,3R)-3-Hydroxybutane-1,2,3-tricarboxylate <=> (Z)-But-2-ene-1,2,3-tricarboxylate + H2O (R04425, EC 4.2.1.99). Catalysed by aconitate hydratase 2 / 2-methylisocitrate dehydratase: acnB; aconitate hydratase A / 2-methylisocitrate dehydratase: R9X41_18060.
5) (2S,3R)-3-Hydroxybutane-1,2,3-tricarboxylate <=> Succinate. (2S,3R)-3-Hydroxybutane-1,2,3-tricarboxylate <=> Pyruvate + Succinate (R00409, EC 4.1.3.30). Catalysed by isocitrate/methylisocitrate lyase: aceA (R9X41_15460).
6) Succinate <=> Fumarate. Reaction R02164 (sdhA, R9X41_07720, sdhC, sdhD), as in step 8 of module M00009.
7) Fumarate <=> (S)-Malate. Reaction R01082 (R9X41_07840, fumC), as in step 9 of module M00009.
8) (S)-Malate => Oxaloacetate. Reaction R00342 (R9X41_07745), as in step 10 of module M00009. Alternatively: Reaction R00361 (mqo), as in step 10 of module M00009.

## Glycolysis, core module involving three-carbon compounds (module M00002, complete in this genome)
1) Glycerone phosphate <=> D-Glyceraldehyde 3-phosphate. D-Glyceraldehyde 3-phosphate <=> Glycerone phosphate (R01015, EC 5.3.1.1). Catalysed by triosephosphate isomerase (TIM): tpiA (R9X41_10700).
2) D-Glyceraldehyde 3-phosphate <=> 3-Phospho-D-glyceroyl phosphate. D-Glyceraldehyde 3-phosphate + Orthophosphate + NAD+ <=> 3-Phospho-D-glyceroyl phosphate + NADH + H+ (R01061, EC 1.2.1.12). Catalysed by glyceraldehyde 3-phosphate dehydrogenase (phosphorylating): gap (R9X41_00080).
3) 3-Phospho-D-glyceroyl phosphate <=> 3-Phospho-D-glycerate. ATP + 3-Phospho-D-glycerate <=> ADP + 3-Phospho-D-glyceroyl phosphate (R01512, EC 2.7.2.3). Catalysed by phosphoglycerate kinase: R9X41_00560.
4) 3-Phospho-D-glycerate <=> 2-Phospho-D-glycerate. 2-Phospho-D-glycerate <=> 3-Phospho-D-glycerate (R01518, EC 5.4.2.11). Catalysed by 2,3-bisphosphoglycerate-dependent phosphoglycerate mutase: gpmA (R9X41_20915); 2,3-bisphosphoglycerate-dependent phosphoglycerate mutase: R9X41_17555, R9X41_20430.
5) 2-Phospho-D-glycerate <=> Phosphoenolpyruvate. 2-Phospho-D-glycerate <=> Phosphoenolpyruvate + H2O (R00658, EC 4.2.1.11). Catalysed by enolase 1/2/3: eno (R9X41_05940).
6) Phosphoenolpyruvate => Pyruvate. ATP + Pyruvate <=> ADP + Phosphoenolpyruvate (R00200, EC 2.7.1.40). Catalysed by pyruvate kinase: pyk (R9X41_00570), pyk (R9X41_01465).

## Pentose phosphate pathway, non-oxidative phase, fructose-6P => ribose-5P (module M00007, complete in this genome)
1) D-Fructose 6-phosphate + D-Glyceraldehyde 3-phosphate <=> D-Erythrose 4-phosphate + D-Xylulose 5-phosphate (R01067, EC 2.2.1.1). Catalysed by transketolase: tkt (R9X41_00070), R9X41_05385, R9X41_05390, R9X41_07410, R9X41_07415.
2) D-Erythrose 4-phosphate + D-Fructose 6-phosphate <=> Sedoheptulose 7-phosphate + D-Glyceraldehyde 3-phosphate. Sedoheptulose 7-phosphate + D-Glyceraldehyde 3-phosphate <=> D-Erythrose 4-phosphate + D-Fructose 6-phosphate (R08575, EC 2.2.1.2). Catalysed by transaldolase: tal (R9X41_02465).
3) Sedoheptulose 7-phosphate + D-Glyceraldehyde 3-phosphate <=> D-Ribose 5-phosphate + D-Xylulose 5-phosphate (R01641, EC 2.2.1.1). Catalysed by transketolase: tkt, R9X41_05385, R9X41_05390, R9X41_07410, R9X41_07415.
4) D-Xylulose 5-phosphate <=> D-Ribulose 5-phosphate. D-Ribulose 5-phosphate <=> D-Xylulose 5-phosphate (R01529, EC 5.1.3.1). Catalysed by ribulose-phosphate 3-epimerase: rpe (R9X41_01050).
5) D-Ribulose 5-phosphate <=> D-Ribose 5-phosphate. D-Ribose 5-phosphate <=> D-Ribulose 5-phosphate (R01056, EC 5.3.1.6). Catalysed by ribose 5-phosphate isomerase A: rpiA (R9X41_07435); ribose 5-phosphate isomerase B: rpiB (R9X41_01365).

## Glyoxylate cycle (module M00012, complete in this genome)
1) Acetyl-CoA + Oxaloacetate <=> Citrate. Reaction R00351 (R9X41_06880, R9X41_07710, R9X41_10210, R9X41_22550, prpC), as in step 1 of module M00009.
2) Citrate => cis-Aconitate. Reaction R01325 (R9X41_18060, acnB), as in step 2 of module M00009.
3) cis-Aconitate => Isocitrate. Reaction R01900 (R9X41_18060, acnB), as in step 2 of module M00009.
4) Isocitrate => Glyoxylate. Isocitrate <=> Succinate + Glyoxylate (R00479, EC 4.1.3.1). Catalysed by isocitrate/methylisocitrate lyase: aceA.
5) Acetyl-CoA + Glyoxylate <=> (S)-Malate. (S)-Malate + CoA <=> Acetyl-CoA + H2O + Glyoxylate (R00472, EC 2.3.3.9). Catalysed by malate synthase: R9X41_00815.
6) (S)-Malate <=> Oxaloacetate. Reaction R00342 (R9X41_07745), as in step 10 of module M00009.

## Serine biosynthesis, glycerate-3P => serine (module M00020, complete in this genome)
1) 3-Phospho-D-glycerate => 3-Phosphonooxypyruvate. 3-Phospho-D-glycerate + NAD+ <=> 3-Phosphonooxypyruvate + NADH + H+ (R01513, EC 1.1.1.95). Catalysed by D-3-phosphoglycerate dehydrogenase / 2-oxoglutarate reductase: R9X41_00485, R9X41_06125, R9X41_07275, R9X41_07300, R9X41_09880, R9X41_11725, R9X41_13620, serA (R9X41_13945), R9X41_16080.
2) 3-Phosphonooxypyruvate => O-Phospho-L-serine. O-Phospho-L-serine + 2-Oxoglutarate <=> 3-Phosphonooxypyruvate + L-Glutamate (R04173, EC 2.6.1.52). Catalysed by phosphoserine aminotransferase: serC (R9X41_04370).
3) O-Phospho-L-serine => L-Serine. O-Phospho-L-serine + H2O <=> L-Serine + Orthophosphate (R00582, EC 3.1.3.3). Catalysed by phosphoserine phosphatase: serB (R9X41_08115).

## Reductive pentose phosphate cycle (Calvin cycle) (module M00165, partly present)
1) CO2 + D-Ribulose 1,5-bisphosphate => 3-Phospho-D-glycerate. Reaction R00024. No gene is listed for this step.
2) 3-Phospho-D-glycerate <=> 3-Phospho-D-glyceroyl phosphate. Reaction R01512 (R9X41_00560), as in step 3 of module M00002.
3) 3-Phospho-D-glyceroyl phosphate <=> D-Glyceraldehyde 3-phosphate. Reaction R01061 (gap), as in step 2 of module M00002.
4) D-Glyceraldehyde 3-phosphate <=> Glycerone phosphate. Reaction R01015 (tpiA), as in step 1 of module M00002.
5) D-Glyceraldehyde 3-phosphate + Glycerone phosphate <=> D-Fructose 1,6-bisphosphate. D-Fructose 1,6-bisphosphate <=> Glycerone phosphate + D-Glyceraldehyde 3-phosphate (R01068, EC 4.1.2.13). Catalysed by fructose-bisphosphate aldolase, class II: fba (R9X41_22945).
6) D-Fructose 1,6-bisphosphate => D-Fructose 6-phosphate. D-Fructose 1,6-bisphosphate + H2O <=> D-Fructose 6-phosphate + Orthophosphate (R00762, EC 3.1.3.11). Catalysed by fructose-1,6-bisphosphatase I: R9X41_14440.
7) D-Fructose 6-phosphate + D-Glyceraldehyde 3-phosphate <=> D-Erythrose 4-phosphate + D-Xylulose 5-phosphate. Reaction R01067 (tkt, R9X41_05385, R9X41_05390, R9X41_07410, R9X41_07415), as in step 1 of module M00007.
8) D-Erythrose 4-phosphate + Glycerone phosphate => Sedoheptulose 1,7-bisphosphate. Sedoheptulose 1,7-bisphosphate <=> Glycerone phosphate + D-Erythrose 4-phosphate (R01829, EC 4.1.2.13). Catalysed by fructose-bisphosphate aldolase, class II: fba.
9) From the product of step 7: D-Erythrose 4-phosphate + D-Fructose 6-phosphate <=> Sedoheptulose 7-phosphate + D-Glyceraldehyde 3-phosphate. Reaction R08575 (tal), as in step 2 of module M00007.
10) From the product of step 8: Sedoheptulose 1,7-bisphosphate => Sedoheptulose 7-phosphate. Reaction R01845. No gene is listed for this step.
11) Sedoheptulose 7-phosphate + D-Glyceraldehyde 3-phosphate <=> D-Ribose 5-phosphate + D-Xylulose 5-phosphate. Reaction R01641 (tkt, R9X41_05385, R9X41_05390, R9X41_07410, R9X41_07415), as in step 3 of module M00007.
12) D-Ribose 5-phosphate <=> D-Ribulose 5-phosphate. Reaction R01056 (rpiA, rpiB), as in step 5 of module M00007.
13) From the product of step 11: D-Xylulose 5-phosphate <=> D-Ribulose 5-phosphate. Reaction R01529 (rpe), as in step 4 of module M00007.
14) D-Ribulose 5-phosphate => D-Ribulose 1,5-bisphosphate. Reaction R01523. No gene is listed for this step.

## Glycolysis (Embden-Meyerhof pathway), glucose => pyruvate (module M00001, partly present)
1) alpha-D-Glucose => alpha-D-Glucose 6-phosphate. ATP + alpha-D-Glucose <=> ADP + alpha-D-Glucose 6-phosphate (R01786, EC 2.7.1.2). Catalysed by glucokinase: R9X41_20370.
2) alpha-D-Glucose 6-phosphate <=> D-Fructose 6-phosphate (R13199, EC 5.3.1.9). Catalysed by glucose-6-phosphate isomerase: pgi (R9X41_02470).
3) D-Fructose 6-phosphate => D-Fructose 1,6-bisphosphate. Reaction R00756 or R05805. No gene is listed for this step.
4) D-Fructose 1,6-bisphosphate <=> Glycerone phosphate + D-Glyceraldehyde 3-phosphate. Reaction R01068 (fba), as in step 5 of module M00165.
5) Glycerone phosphate <=> D-Glyceraldehyde 3-phosphate. Reaction R01015 (tpiA), as in step 1 of module M00002.
6) D-Glyceraldehyde 3-phosphate <=> 3-Phospho-D-glyceroyl phosphate. Reaction R01061 (gap), as in step 2 of module M00002.
7) 3-Phospho-D-glyceroyl phosphate <=> 3-Phospho-D-glycerate. Reaction R01512 (R9X41_00560), as in step 3 of module M00002.
8) 3-Phospho-D-glycerate <=> 2-Phospho-D-glycerate. Reaction R01518 (gpmA, R9X41_17555, R9X41_20430), as in step 4 of module M00002.
9) 2-Phospho-D-glycerate <=> Phosphoenolpyruvate. Reaction R00658 (eno), as in step 5 of module M00002.
10) Phosphoenolpyruvate => Pyruvate. Reaction R00200 (pyk), as in step 6 of module M00002.

## Pentose phosphate pathway (Pentose phosphate cycle) (module M00004, partly present)
1) beta-D-Glucose 6-phosphate => D-Glucono-1,5-lactone 6-phosphate. beta-D-Glucose 6-phosphate + NADP+ <=> D-Glucono-1,5-lactone 6-phosphate + NADPH + H+ (R02736, EC 1.1.1.363, 1.1.1.49). Catalysed by glucose-6-phosphate 1-dehydrogenase: zwf (R9X41_02460). Alternatively: beta-D-Glucose 6-phosphate + NAD+ <=> D-Glucono-1,5-lactone 6-phosphate + NADH + H+ (R10907, EC 1.1.1.363). Catalysed by glucose-6-phosphate 1-dehydrogenase: zwf.
2) D-Glucono-1,5-lactone 6-phosphate => 6-Phospho-D-gluconate. Reaction R02035. No gene is listed for this step.
3) 6-Phospho-D-gluconate => D-Ribulose 5-phosphate. Reaction R01528 or R10221. No gene is listed for this step.
4) D-Ribulose 5-phosphate <=> D-Xylulose 5-phosphate. Reaction R01529 (rpe), as in step 4 of module M00007.
5) From the product of step 3: D-Ribulose 5-phosphate <=> D-Ribose 5-phosphate. Reaction R01056 (rpiA, rpiB), as in step 5 of module M00007.
6) D-Ribose 5-phosphate + D-Xylulose 5-phosphate <=> Sedoheptulose 7-phosphate + D-Glyceraldehyde 3-phosphate. Reaction R01641 (tkt, R9X41_05385, R9X41_05390, R9X41_07410, R9X41_07415), as in step 3 of module M00007.
7) Sedoheptulose 7-phosphate + D-Glyceraldehyde 3-phosphate <=> D-Erythrose 4-phosphate + D-Fructose 6-phosphate. Reaction R08575 (tal), as in step 2 of module M00007.
8) D-Erythrose 4-phosphate + D-Xylulose 5-phosphate <=> D-Fructose 6-phosphate + D-Glyceraldehyde 3-phosphate. Reaction R01067 (tkt, R9X41_05385, R9X41_05390, R9X41_07410, R9X41_07415), as in step 1 of module M00007.
9) D-Fructose 6-phosphate <=> alpha-D-Glucose 6-phosphate. Reaction R13199 (pgi), as in step 2 of module M00001.
10) alpha-D-Glucose 6-phosphate <=> beta-D-Glucose 6-phosphate (R02739, EC 5.3.1.9). Catalysed by glucose-6-phosphate isomerase: pgi.

## Formaldehyde assimilation, serine pathway (module M00346, partly present)
1) Glycine => L-Serine. 5,10-Methylenetetrahydrofolate + Glycine + H2O <=> Tetrahydrofolate + L-Serine (R00945, EC 2.1.2.1). Catalysed by glycine hydroxymethyltransferase: glyA (R9X41_05005), R9X41_22305.
2) L-Serine => Hydroxypyruvate. Reaction R00588. No gene is listed for this step.
3) Hydroxypyruvate => D-Glycerate. D-Glycerate + NAD+ <=> Hydroxypyruvate + NADH + H+ (R01388, EC 1.1.1.29). Catalysed by glycerate dehydrogenase: R9X41_19935.
4) D-Glycerate => 2-Phospho-D-glycerate. D-Glycerate + ATP <=> 2-Phospho-D-glycerate + ADP (R08572, EC 2.7.1.165). Catalysed by glycerate 2-kinase: R9X41_19930.
5) 2-Phospho-D-glycerate <=> Phosphoenolpyruvate. Reaction R00658 (eno), as in step 5 of module M00002.
6) Phosphoenolpyruvate => Oxaloacetate. Orthophosphate + Oxaloacetate <=> H2O + Phosphoenolpyruvate + CO2 (R00345, EC 4.1.1.31). Catalysed by phosphoenolpyruvate carboxylase: ppc (R9X41_05295).
7) Oxaloacetate <=> (S)-Malate. Reaction R00342 (R9X41_07745), as in step 10 of module M00009.
8) (S)-Malate => L-Malyl-CoA. Reaction R01256. No gene is listed for this step.
9) L-Malyl-CoA <=> Glyoxylate. Reaction R00473. No gene is listed for this step.
10) Glyoxylate => Glycine. Reaction R00588. No gene is listed for this step.

## Semi-phosphorylative Entner-Doudoroff pathway, gluconate => glycerate-3P (module M00308, partly present)
1) D-Gluconic acid => 2-Dehydro-3-deoxy-D-gluconate. Reaction R01538. No gene is listed for this step.
2) 2-Dehydro-3-deoxy-D-gluconate => 2-Dehydro-3-deoxy-6-phospho-D-gluconate. ATP + 2-Dehydro-3-deoxy-D-gluconate <=> ADP + 2-Dehydro-3-deoxy-6-phospho-D-gluconate (R01541, EC 2.7.1.45). Catalysed by 2-dehydro-3-deoxygluconokinase: R9X41_09890.
3) 2-Dehydro-3-deoxy-6-phospho-D-gluconate <=> D-Glyceraldehyde 3-phosphate + Pyruvate (R05605, EC 4.1.2.14). Catalysed by 2-dehydro-3-deoxyphosphogluconate aldolase / (4S)-4-hydroxy-2-oxoglutarate aldolase: eda (R9X41_07605).
4) D-Glyceraldehyde 3-phosphate <=> 3-Phospho-D-glyceroyl phosphate. Reaction R01061 (gap), as in step 2 of module M00002.
5) 3-Phospho-D-glyceroyl phosphate <=> 3-Phospho-D-glycerate. Reaction R01512 (R9X41_00560), as in step 3 of module M00002.

## Further reactions
Acetyl-CoA => Malonyl-CoA. ATP + Acetyl-CoA + HCO3- <=> ADP + Orthophosphate + Malonyl-CoA (R00742, EC 6.4.1.2). Catalysed by acetyl-CoA carboxylase, biotin carboxylase subunit: accC (R9X41_18765); acetyl-CoA carboxylase carboxyl transferase subunit alpha: R9X41_09785; acetyl-CoA carboxylase carboxyl transferase subunit beta: accD (R9X41_13270); acetyl-CoA carboxylase biotin carboxyl carrier protein: accB (R9X41_18770).
(R)-Methylmalonyl-CoA <=> Succinyl-CoA (R00833, EC 5.4.99.2). Catalysed by methylmalonyl-CoA mutase: scpA (R9X41_15855).
Crotonoyl-CoA <=> (S)-3-Hydroxybutanoyl-CoA. (S)-3-Hydroxybutanoyl-CoA <=> Crotonoyl-CoA + H2O (R03026, EC 4.2.1.150). Catalysed by short-chain-enoyl-CoA hydratase: R9X41_17270.
(S)-3-Hydroxybutanoyl-CoA <=> Acetoacetyl-CoA. (S)-3-Hydroxybutanoyl-CoA + NAD+ <=> Acetoacetyl-CoA + NADH + H+ (R01975, EC 1.1.1.35). Catalysed by 3-hydroxyacyl-CoA dehydrogenase: R9X41_05200.
Acetoacetyl-CoA <=> Acetyl-CoA. 2 Acetyl-CoA <=> CoA + Acetoacetyl-CoA (R00238, EC 2.3.1.16, 2.3.1.9). Catalysed by acetyl-CoA C-acetyltransferase: bktB (R9X41_01450), R9X41_04960, R9X41_05205, R9X41_06250, R9X41_06935.
Pyruvate => Phosphoenolpyruvate. ATP + Pyruvate + H2O <=> AMP + Phosphoenolpyruvate + Orthophosphate (R00199, EC 2.7.9.2). Catalysed by pyruvate, water dikinase: ppsA (R9X41_05680).
Acetoacetyl-CoA <=> (R)-3-Hydroxybutanoyl-CoA. (R)-3-Hydroxybutanoyl-CoA + NADP+ <=> Acetoacetyl-CoA + NADPH + H+ (R01977, EC 1.1.1.36). Catalysed by acetoacetyl-CoA reductase: phbB (R9X41_06255).
Hydrogen peroxide => Oxygen. 2 Hydrogen peroxide <=> Oxygen + 2 H2O (R00009, EC 1.11.1.6). Catalysed by catalase: R9X41_01055, R9X41_05575, R9X41_17005.
Glycine => Ammonia. Glycine + Tetrahydrofolate + NAD+ <=> 5,10-Methylenetetrahydrofolate + Ammonia + CO2 + NADH + H+ (R01221, EC 1.4.1.27). Catalysed by dihydrolipoyl dehydrogenase: lpdA; glycine cleavage system H protein: gcvH (R9X41_01700).
Acetate => Acetyl-CoA. ATP + Acetate + CoA <=> AMP + Diphosphate + Acetyl-CoA (R00235, EC 6.2.1.1). Catalysed by acetyl-CoA synthetase: acs (R9X41_07875).
10-Formyltetrahydrofolate => 5,10-Methenyltetrahydrofolate. 5,10-Methenyltetrahydrofolate + H2O <=> 10-Formyltetrahydrofolate + H+ (R01655, EC 3.5.4.9). Catalysed by methylenetetrahydrofolate dehydrogenase (NADP+) / methenyltetrahydrofolate cyclohydrolase: folD (R9X41_07450).
5,10-Methenyltetrahydrofolate => 5,10-Methylenetetrahydrofolate. 5,10-Methylenetetrahydrofolate + NADP+ <=> 5,10-Methenyltetrahydrofolate + NADPH (R01220, EC 1.5.1.5). Catalysed by methylenetetrahydrofolate dehydrogenase (NADP+) / methenyltetrahydrofolate cyclohydrolase: folD.
5,10-Methylenetetrahydrofolate => 5-Methyltetrahydrofolate. 5-Methyltetrahydrofolate + NAD+ <=> 5,10-Methylenetetrahydrofolate + NADH + H+ (R07168, EC 1.5.1.54). Catalysed by methylenetetrahydrofolate reductase (NADH): metF (R9X41_19705).
Propanoyl-CoA => Propenoyl-CoA. Electron-transferring flavoprotein + Propanoyl-CoA <=> Reduced electron-transferring flavoprotein + Propenoyl-CoA (R04432, EC 1.3.8.1). Catalysed by butyryl-CoA dehydrogenase: R9X41_17260.
3-Oxopropanoate => Acetyl-CoA. 3-Oxopropanoate + CoA + NAD+ <=> Acetyl-CoA + CO2 + NADH + H+ (R00705, EC 1.2.1.18, 1.2.1.27). Catalysed by malonate-semialdehyde dehydrogenase (acetylating) / methylmalonate-semialdehyde dehydrogenase: R9X41_00635, R9X41_20820.
3-Oxopropanoate => Acetyl-CoA. 3-Oxopropanoate + CoA + NADP+ <=> Acetyl-CoA + CO2 + NADPH + H+ (R00706, EC 1.2.1.18). Catalysed by malonate-semialdehyde dehydrogenase (acetylating) / methylmalonate-semialdehyde dehydrogenase: R9X41_00635, R9X41_20820.
6-Phospho-D-gluconate => 2-Dehydro-3-deoxy-6-phospho-D-gluconate. 6-Phospho-D-gluconate <=> 2-Dehydro-3-deoxy-6-phospho-D-gluconate + H2O (R02036, EC 4.2.1.12). Catalysed by phosphogluconate dehydratase: edd (R9X41_07600).
(S)-Malate <=> Pyruvate + CO2. (S)-Malate + NADP+ <=> Pyruvate + CO2 + NADPH + H+ (R00216, EC 1.1.1.40). Catalysed by malate dehydrogenase (oxaloacetate-decarboxylating)(NADP+): R9X41_18520, R9X41_23550.
Dihydrolipoylprotein => Lipoylprotein. Dihydrolipoylprotein + NAD+ <=> Lipoylprotein + NADH + H+ (R03815, EC 1.8.1.4). Catalysed by dihydrolipoyl dehydrogenase: lpdA.
L-Serine => O-Acetyl-L-serine. L-Serine + Acetyl-CoA <=> O-Acetyl-L-serine + CoA (R00586, EC 2.3.1.30). Catalysed by serine O-acetyltransferase: R9X41_04505, cysE (R9X41_10560), epsC (R9X41_12240).
D-Ribose 5-phosphate <=> 5-Phospho-alpha-D-ribose 1-diphosphate. ATP + D-Ribose 5-phosphate <=> AMP + 5-Phospho-alpha-D-ribose 1-diphosphate (R01049, EC 2.7.6.1). Catalysed by ribose-phosphate pyrophosphokinase: R9X41_20885.
2-Oxoglutarate <=> L-Glutamate. L-Glutamate + NADP+ + H2O <=> 2-Oxoglutarate + Ammonia + NADPH + H+ (R00248, EC 1.4.1.3). Catalysed by glutamate dehydrogenase (NAD(P)+): R9X41_08070.
Pyruvate => Acetyl-CoA. Pyruvate + CoA + NAD+ <=> Acetyl-CoA + CO2 + NADH + H+ (R00209, EC 1.2.1.104). Catalysed by pyruvate dehydrogenase E1 component: aceE (R9X41_07465); dihydrolipoyl dehydrogenase: lpdA; pyruvate dehydrogenase E2 component (dihydrolipoyllysine-residue acetyltransferase): aceF (R9X41_07470).
Butanoyl-CoA => Crotonoyl-CoA. Butanoyl-CoA + FAD <=> FADH2 + Crotonoyl-CoA (R01175, EC 1.3.8.1). Catalysed by butyryl-CoA dehydrogenase: R9X41_17260.
(S)-3-Hydroxybutanoyl-CoA <=> Acetoacetyl-CoA. (S)-3-Hydroxybutanoyl-CoA + NADP+ <=> Acetoacetyl-CoA + NADPH + H+ (R01976, EC 1.1.1.157). Catalysed by 3-hydroxybutyryl-CoA dehydrogenase: R9X41_11525, R9X41_17255, R9X41_17355, R9X41_20525.
2-Oxoglutarate => Succinyl-CoA. 2-Oxoglutarate + CoA + NAD+ <=> Succinyl-CoA + CO2 + NADH + H+ (R08549, EC 1.2.1.105). Catalysed by 2-oxoglutarate dehydrogenase E1 component: R9X41_13105; dihydrolipoyl dehydrogenase: lpdA; 2-oxoglutarate dehydrogenase E2 component (dihydrolipoamide succinyltransferase): odhB.
alpha-D-Glucose 6-phosphate <=> beta-D-Fructose 6-phosphate (R02740, EC 5.3.1.9). Catalysed by glucose-6-phosphate isomerase: pgi.
L-Serine => Ammonia + Pyruvate. L-Serine <=> Pyruvate + Ammonia (R00220, EC 4.3.1.19). Catalysed by threonine dehydratase: ilvA (R9X41_02270), R9X41_22380.
Formate => CO2. Formate + NAD+ <=> H+ + CO2 + NADH (R00519, EC 1.17.1.9). Catalysed by formate dehydrogenase major subunit: fdnG (R9X41_03015); formate dehydrogenase iron-sulfur subunit: fdxH (R9X41_03020); formate dehydrogenase subunit gamma: R9X41_03025.
D-Gluconic acid => 6-Phospho-D-gluconate. ATP + D-Gluconic acid <=> ADP + 6-Phospho-D-gluconate (R01737, EC 2.7.1.12). Catalysed by gluconokinase: R9X41_11285.
Formaldehyde => Formate. S-Formylglutathione + H2O <=> Formate + Glutathione (R00527, EC 3.1.2.12). Catalysed by S-formylglutathione hydrolase: fghA (R9X41_07690).
Formaldehyde => Formate. S-(Hydroxymethyl)glutathione + NAD+ <=> S-Formylglutathione + NADH + H+ (R06983, EC 1.1.1.284). Catalysed by S-(hydroxymethyl)glutathione dehydrogenase / alcohol dehydrogenase: R9X41_07695.
Formamide => Formate + Ammonia. Formamide + H2O <=> Formate + Ammonia (R00524, EC 3.5.1.49). Catalysed by formamidase: R9X41_01865, R9X41_03430.
Links beta-D-Glucose and D-Glucono-1,5-lactone. beta-D-Glucose + NAD+ <=> D-Glucono-1,5-lactone + NADH + H+ (R01520, EC 1.1.1.47). Catalysed by glucose 1-dehydrogenase: R9X41_18545.
D-Glucono-1,5-lactone => D-Gluconic acid. D-Glucono-1,5-lactone + H2O <=> D-Gluconic acid (R01519, EC 3.1.1.17). Catalysed by gluconolactonase: R9X41_07280, R9X41_11000, R9X41_14790.
Links beta-D-Glucose and D-Glucono-1,5-lactone. beta-D-Glucose + NADP+ <=> D-Glucono-1,5-lactone + NADPH + H+ (R01521, EC 1.1.1.47). Catalysed by glucose 1-dehydrogenase: R9X41_18545.

## Modules complete in this genome
Serine biosynthesis, glycerate-3P => serine (M00020)
Citrate cycle, first carbon oxidation, oxaloacetate => 2-oxoglutarate (M00010)
Citrate cycle, second carbon oxidation, 2-oxoglutarate => oxaloacetate (M00011)
Glyoxylate cycle (M00012)
Glycolysis, core module involving three-carbon compounds (M00002)
PRPP biosynthesis, ribose-5P => PRPP (M00005)
Pentose phosphate pathway, non-oxidative phase, fructose-6P => ribose-5P (M00007)
Citrate cycle (TCA cycle, Krebs cycle) (M00009)
CAM (Crassulacean acid metabolism), dark (M00168)
Pyruvate oxidation, pyruvate => acetyl-CoA (M00307)
Methylcitrate cycle (M00982)
